Degradation of aromatic compounds - Carnobacterium sp. 17-4
KEGG pathway crn01220
Organism: Carnobacterium sp. 17-4 (Prokaryotes > Bacteria > Bacilli > Carnobacterium)
The steps and any description are KEGG's general ones. This genome's genes are matched to them by orthology.
Class: Pathway map

Reactions
- Catechol => 2-Hydroxymuconate semialdehyde. Catechol + Oxygen <=> 2-Hydroxymuconate semialdehyde (R00816, EC 1.13.11.2). Catalysed by catechol 2,3-dioxygenase: catE (CAR_c17130).
- 2-Hydroxymuconate <=> gamma-Oxalocrotonate (R03966, EC 5.3.2.6). Catalysed by 4-oxalocrotonate tautomerase: ywhB (CAR_c02760).
- Acetaldehyde => Acetyl-CoA. Acetaldehyde + CoA + NAD+ <=> Acetyl-CoA + NADH + H+ (R00228, EC 1.2.1.10). Catalysed by acetaldehyde dehydrogenase / alcohol dehydrogenase: adhE (CAR_c06980).
- 4-Methylcatechol => 2-Hydroxy-5-methyl-cis,cis-muconic semialdehyde. 4-Methylcatechol + Oxygen <=> 2-Hydroxy-5-methyl-cis,cis-muconic semialdehyde (R05295, EC 1.13.11.2). Catalysed by catechol 2,3-dioxygenase: catE.
- 2-Hydroxy-5-methyl-cis,cis-muconate <=> 2-Oxo-5-methyl-cis-muconate (R05389, EC 5.3.2.6). Catalysed by 4-oxalocrotonate tautomerase: ywhB.
- 2,3-Dihydroxytoluene => 2-Hydroxy-6-keto-2,4-heptadienoate. 2,3-Dihydroxytoluene + Oxygen <=> 2-Hydroxy-6-keto-2,4-heptadienoate (R04089, EC 1.13.11.2). Catalysed by catechol 2,3-dioxygenase: catE.
- 3-Vinylcatechol => 2-Hydroxy-6-oxoocta-2,4,7-trienoate. 3-Vinylcatechol + Oxygen <=> 2-Hydroxy-6-oxoocta-2,4,7-trienoate (R05404, EC 1.13.11.2). Catalysed by catechol 2,3-dioxygenase: catE.
- 1-Hydroxymethylnaphthalene => 1-Naphthaldehyde. 1-Hydroxymethylnaphthalene + NAD+ <=> 1-Naphthaldehyde + NADH + H+ (R06917, EC 1.1.1.1). Catalysed by S-(hydroxymethyl)glutathione dehydrogenase / alcohol dehydrogenase: adhB (CAR_c01200), tdh (CAR_c01530), gutB (CAR_c23690); acetaldehyde dehydrogenase / alcohol dehydrogenase: adhE.
- (2-Naphthyl)methanol => 2-Naphthaldehyde. (2-Naphthyl)methanol + NAD+ <=> 2-Naphthaldehyde + NADH + H+ (R06927, EC 1.1.1.1). Catalysed by S-(hydroxymethyl)glutathione dehydrogenase / alcohol dehydrogenase: adhB, tdh, gutB; acetaldehyde dehydrogenase / alcohol dehydrogenase: adhE.
